Vitamin B12 metabolism in Paenibacillus graminis
Subsystem of Paenibacillus_graminis_C4D1M (opencobra/cobratoolbox), a genome-scale metabolic model of Paenibacillus graminis. It holds 33 reactions and 28 genes.

- H+ + ATP + Cobinamide <-> Adenosyl cobinamide + triphosphate(5-) in the cytosol. Cobinamide adenyltransferase (EC 2.5.1.17), encoded by g.1267.peg.3546.
- ATP + Adenosyl cobinamide -> H+ + ADP + Adenosyl cobinamide phosphate in the cytosol. Adenosyl cobinamide kinase (EC 2.7.1.156), encoded by g.1267.peg.1561.
- H+ + Adenosyl cobinamide phosphate + GTP -> Diphosphate + Adenosine-GDP-cobinamide in the cytosol. Adenosyl cobinamide phosphate guanyltransferase (EC 2.7.7.62), encoded by g.1267.peg.1561.
- Adenosine-GDP-cobinamide + N1-(alpha-D-ribosyl)-5,6-dimethylbenzimidazole -> H+ + Adenosylcobalamin + GMP in the cytosol. Adenosylcobalamin 5-phosphate synthase (EC 2.7.8.26), encoded by g.1267.peg.1670.
- GTP + Adenosyl cobinamide -> H+ + Adenosyl cobinamide phosphate + GDP in the cytosol. Adenosyl cobinamide kinase (GTP), encoded by g.1267.peg.1561.
- 2 S-Adenosyl-L-methionine + Coproporphyrinogen III -> 2 CO2 + 2 5-Deoxyadenosine + 2 L-methionine + Protoporphyrinogen IX in the cytosol. Oxygen Independent coproporphyrinogen-III oxidase (EC 1.3.98.3, 1.3.99.22), encoded by g.1267.peg.2210.
- H+ + NADPH + Precorrin 6A -> NADP+ + Precorrin 6B in the cytosol. precorrin-6A reductase (EC 1.3.1.54), encoded by g.1267.peg.3123.
- 2 S-Adenosyl-L-methionine + Precorrin 6B -> 2 H+ + CO2 + 2 S-Adenosyl-L-homocysteine + Precorrin 8 in the cytosol. precorrin-6Y C5,15-methyltransferase (decarboxylating) (EC 2.1.1.132), encoded by g.1267.peg.3340 or g.1267.peg.3340.
- S-Adenosyl-L-methionine + Precorrin 1 <-> S-Adenosyl-L-homocysteine + dihydrosirohydrochlorin in the cytosol. S adenosyl L methionine precorrin 1 C methyltransferase, encoded by g.1267.peg.3239 or g.1267.peg.1912 or g.1267.peg.1656.
- S-Adenosyl-L-methionine + Uroporphyrinogen III <-> H+ + S-Adenosyl-L-homocysteine + Precorrin 1 in the cytosol. S adenosyl L methionine uroporphyrinogen III C methyltransferase, encoded by g.1267.peg.1912 or g.1267.peg.3239 or g.1267.peg.1656.
- S-Adenosyl-L-methionine + dihydrosirohydrochlorin -> H+ + S-Adenosyl-L-homocysteine + Precorrin 3 A in the cytosol. precorrin-2 C20-methyltransferase (EC 2.1.1.130), encoded by g.1267.peg.3394.
- H+ + 0.5 O2 + Precorrin 3 A <-> Precorrin 3B in the cytosol. Cobalamin biosynthesis protein CobG, encoded by g.1267.peg.3597.
- S-Adenosyl-L-methionine + Precorrin 3B -> 3 H+ + S-Adenosyl-L-homocysteine + Precorrin 4 in the cytosol. precorrin-3B C17-methyltransferase (EC 2.1.1.131), encoded by g.1267.peg.3884.
- S-Adenosyl-L-methionine + Precorrin 4 -> H+ + S-Adenosyl-L-homocysteine + Precorrin 5 in the cytosol. precorrin-4 C11-methyltransferase (EC 2.1.1.133), encoded by g.1267.peg.3014.
- H+ + Precorrin 8 -> Hydrogenobyrinate in the cytosol. precorrin-8X methylmutase (EC 5.4.99.61), encoded by g.1267.peg.3223 or g.1267.peg.1440.
- H2O + 2 ATP + 2 L-glutamine + Hydrogenobyrinate -> H+ + 2 L-glutamate(1-) + 2 ADP + Diphosphate + Hydrogenobyrinate a,c diamide in the cytosol. Hydrogenobyrinate  <=> Hydrogenobyrinate a,c diamide, encoded by g.1267.peg.3243.
- H2O + N1-(5-Phospho-alpha-D-ribosyl)-5,6-dimethylbenzimidazole -> phosphate + N1-(alpha-D-ribosyl)-5,6-dimethylbenzimidazole in the cytosol. alpha-ribazole 5-phosphate phosphatase (EC 3.1.3.73), encoded by g.1267.peg.1043 or g.1267.peg.6636.
- Co2+ + sirohydrochlorin -> H+ + cobalt-precorrin 2 in the cytosol. sirohydrochlorin cobaltochelatase, irreversible, encoded by g.1267.peg.1505.
- S-Adenosyl-L-methionine + cobalt-precorrin 2 -> H+ + S-Adenosyl-L-homocysteine + cobalt-precorrin 3 in the cytosol. precorrin-2 C20-methyltransferase (EC 2.1.1.151), encoded by g.1267.peg.3394.
- S-Adenosyl-L-methionine + cobalt-precorrin 3 -> S-Adenosyl-L-homocysteine + cobalt-precorrin 4 in the cytosol. precorrin-3B C17-methyltransferase (EC 2.1.1.131), encoded by g.1267.peg.3884.
- S-Adenosyl-L-methionine + cobalt-precorrin 4 -> H+ + S-Adenosyl-L-homocysteine + cobalt-precorrin 5 in the cytosol. precorrin-4 C11-methyltransferase (EC 2.1.1.133), encoded by g.1267.peg.3014.
- H2O + cobalt-precorrin 5 -> H+ + acetaldehyde + Cobalt-precorrin-5b in the cytosol. Precorrin-5 C1-methyltransferase, step 1, encoded by (g.1267.peg.3884 or g.1267.peg.3897) or g.1267.peg.2419.
- S-Adenosyl-L-methionine + Cobalt-precorrin-5b -> S-Adenosyl-L-homocysteine + cobalt-precorrin 6 in the cytosol. Precorrin-5 C1-methyltransferase, step 2, encoded by g.1267.peg.3302.
- H+ + NADPH + cobalt-precorrin 6 -> NADP+ + cobalt-dihydro-precorrin 6 in the cytosol. precorrin-6A reductase (EC 1.3.1.54), encoded by g.1267.peg.3123.
- 2 S-Adenosyl-L-methionine + cobalt-dihydro-precorrin 6 -> H+ + CO2 + 2 S-Adenosyl-L-homocysteine + cobalt-precorrin 8 in the cytosol. precorrin-6Y C5,15-methyltransferase (decarboxylating) (EC 2.1.1.132), encoded by g.1267.peg.3340.
- cobalt-precorrin 8 <-> Cobyrinate in the cytosol. precorrin-8X methylmutase (EC 5.4.99.60), encoded by g.1267.peg.3223 or g.1267.peg.1440.
- H2O + 2 ATP + 2 L-glutamine + Cobyrinate -> H+ + 2 L-glutamate(1-) + 2 ADP + Diphosphate + Cob(II)yrinate a,c diamide in the cytosol. Cob(II)yrinate a,c-diamide synthase (glutamine-hydrolysing), encoded by g.1267.peg.3243.
- NADH + 2 Cob(II)yrinate a,c diamide -> H+ + NAD+ + 2 Cob(I)yrinate a,c diamide in the cytosol. cob(II)yrinic acid a,c-diamide reductase, encoded by g.1267.peg.3853.
- H+ + ATP + Cob(I)yrinate a,c diamide -> Adenosyl cobyrinate diamide + triphosphate(5-) in the cytosol. cob(I)yrinic acid a,c-diamide adenosyltransferase (EC 2.5.1.17), encoded by g.1267.peg.3546.
- 4 H2O + 4 ATP + 4 L-glutamine + Adenosyl cobyrinate diamide -> 4 H+ + 4 L-glutamate(1-) + 4 ADP + 4 phosphate + adenosyl-cobyric acid in the cytosol. adenosylcobyric acid synthase (glutamine-hydrolysing) (EC 6.3.5.10), encoded by g.1267.peg.1639.
- ATP + adenosyl-cobyric acid + 1-Aminopropan-2-ol -> H+ + ADP + phosphate + Adenosyl cobinamide in the cytosol. adenosylcobinamide-phosphate synthase (EC 6.3.1.10), encoded by g.1267.peg.5329 or g.1267.peg.1783 or g.1267.peg.1674.
- ATP + adenosyl-cobyric acid + D-1-Aminopropan-2-ol O-phosphate -> H+ + ADP + phosphate + Adenosyl cobinamide phosphate in the cytosol. adenosylcobinamide-phosphate synthase (EC 6.3.1.10), encoded by g.1267.peg.5329 or g.1267.peg.1674 or g.1267.peg.1783.
- H+ + L-Threonine O-3-phosphate -> CO2 + D-1-Aminopropan-2-ol O-phosphate in the cytosol. threonine-phosphate decarboxylase, encoded by g.1267.peg.1905.